# Base excision repair - Riemerella anatipestifer CH3
KEGG pathway rat03410
Organism: Riemerella anatipestifer CH3 (Prokaryotes > Bacteria > Bacteroidota > Riemerella)
Derived from the reference map by orthology, which does not show that the pathway is active here.
Class: Genetic Information Processing > Replication and repair

Genes:
  M949_1500: endonuclease iii [K10773; EC 3.2.2.-, 4.2.99.18]
  M949_0587: uracil-DNA glycosylase [K03648; EC 3.2.2.27]
  M949_0758: A/G-specific DNA glycosylase [K03575; EC 3.2.2.31]
  M949_0047: DNA-3-methyladenine glycosylase i [K01246; EC 3.2.2.20]
  M949_1767: exodeoxyribonuclease iii xth [K01142; EC 3.1.11.2]
  M949_0074: DNA polymerase i [K02335; EC 2.7.7.7]
  M949_1473: exonuclease recj [K07462; EC 3.1.-.-]
  M949_0703: DNA ligase, naD-dependent [K01972; EC 6.5.1.2]
